Tryptophan metabolism in Shewanella frigidimarina (strain NCIMB 400)
Subsystem of Path2Models BMID000000140549, a genome-scale metabolic model of Shewanella frigidimarina (strain NCIMB 400). It holds 13 reactions and 19 genes.
The model assigns no subsystems; reactions are grouped by the KEGG pathway of their KEGG reaction, so a group may be only a fragment of its pathway. Arrows are two-way because the pipeline did not curate directions.

- H2O + crotonoyl-CoA(4-) <=> (S)-3-hydroxybutanoyl-CoA(4-) in the intracellular. (S)-3-Hydroxybutanoyl-CoA hydro-lyase (EC 4.2.1.-, 4.2.1.116, 4.2.1.17, 4.2.1.55), encoded by fadB or SFRI_RS10515 or SFRI_RS10520 or fadJ or MetaCyc_GIXS_1394_MONOMER or MetaCyc_GIXS_2120_MONOMER or MetaCyc_GIXS_2840_MONOMER or MetaCyc_GIXS_3453_MONOMER.
- H(+) + NADH(2-) + acetoacetyl-CoA(4-) <=> (S)-3-hydroxybutanoyl-CoA(4-) + NAD(+) in the intracellular. (S)-3-Hydroxybutanoyl-CoA:NAD+ oxidoreductase (EC 1.1.1.157, 1.1.1.211, 1.1.1.35), encoded by fadB or fadJ.
- CoA + 2-oxoadipate(2-) + NAD(+) <=> NADH(2-) + CO(2) + glutaryl-CoA(5-) in the intracellular. 2-oxoadipate dehydrogenase complex (EC 1.2.1.52, 1.2.4.2, 1.8.1.4, 2.3.1.61), encoded by sucA.
- dioxygen + L-tryptophan zwitterion <=> CO(2) + H2O + indole-3-acetamide in the intracellular. L-tryptophan:oxygen 2-oxidoreductase (decarboxylating) (EC 1.13.12.3), no gene assigned.
- H2O + indole-3-acetamide <=> NH4(+) + indole-3-acetate in the intracellular. Indole-3-acetamide amidohydrolase (EC 3.5.1.4), encoded by SFRI_RS08325 or MetaCyc_GIXS_1681_MONOMER.
- H2O + indole-3-acetaldehyde + NAD(+) <=> 2 H(+) + NADH(2-) + indole-3-acetate in the intracellular. Indole-3-acetaldehyde:NAD+ oxidoreductase (EC 1.2.1.3), encoded by SFRI_RS04540 or MetaCyc_GIXS_923_MONOMER or MetaCyc_GIXS_3135_MONOMER.
- H(+) + indole-3-acetonitrile + 2 H2O <=> H(+) + NH4(+) + indole-3-acetate in the intracellular. 3-Indoleacetonitrile aminohydrolase (EC 3.5.5.1), encoded by MetaCyc_GIXS_3850_MONOMER.
- 2 H(+) + NADH(2-) + (5-hydroxyindol-3-yl)acetate <=> (5-hydroxyindol-3-yl)acetaldehyde + H2O + NAD(+) in the intracellular. 5-Hydroxyindoleacetaldehyde:NAD+ oxidoreductase (EC 1.2.1.3), encoded by SFRI_RS04540 or MetaCyc_GIXS_923_MONOMER or MetaCyc_GIXS_3135_MONOMER.
- H(+) + (5-hydroxyindol-3-yl)acetate + hydrogen peroxide <=> (5-hydroxyindol-3-yl)acetaldehyde + H2O + dioxygen in the intracellular. 5-hydroxyindoleacetaldehyde:oxygen oxidoreductase (EC 1.2.3.1), encoded by SFRI_RS04540.
- 2 H(+) + 2 hydrogen peroxide + 2 superoxide + Cinnavalininate <=> 2 3-hydroxyanthranilate + 4 dioxygen in the intracellular. R02670 (EC 1.11.1.21, 1.11.1.6), encoded by katB or katG or katG.
- indole-3-acetamide <=> indole-3-acetonitrile + H2O in the intracellular. Indole-3-acetamide hydro-lyase (EC 4.2.1.84), no gene assigned.
- CoA + acetoacetyl-CoA(4-) <=> 2 acetyl-CoA(4-) in the intracellular. Acetyl-CoA:acetyl-CoA C-acetyltransferase (EC 2.3.1.16, 2.3.1.9), encoded by SFRI_RS06875 or SFRI_RS10615.
- H2O + quinolinate(2-) <=> cis,cis-2-amino-3-(3-oxoprop-1-enyl)but-2-enedioate in the intracellular. R04293, no gene assigned.